De Novo Triacylglycerol Biosynthesis TG(20:0/i-17:0/a-21:0) (SMP0159935, PW161604)

Organism: Bos taurus
Category: Metabolite Pathway / Metabolic
Propagated by homology from SMP0034230

Description:
A triglyceride (TG, triacylglycerol, TAG, or triacylglyceride) is an ester derived from glycerol and three fatty acids. Triglycerides are the main constituents of body fat in humans and other animals, as well as vegetable fat. They are also present in the blood to enable the bidirectional transference of adipose fat and blood glucose from the liver, and are a major component of human skin oils. (Wikipedia) De novo biosynthesis of triglycerides is also known as the phosphatidic acid pathway, and it is mainly associated with the liver and adipose tissue. All membrane-localized enzymes are coloured dark green in the image. First, dihydroxyacetone phosphate (or glycerone phosphate) from glycolysis is used by the cytosolic enzyme glycerol-3-phosphate dehydrogenase [NAD(+)] to synthesize sn-glycerol 3-phosphate. Second, the mitochondrial outer membrane enzyme glycerol-3-phosphate acyltransferase esterifies an acyl-group to the sn-1 position of sn-glycerol 3-phosphate to form 1-acyl-sn-glycerol 3-phosphate (lysophosphatidic acid or LPA). The next three steps are localized to the endoplasmic reticulum membrane. The enzyme 1-acyl-sn-glycerol-3-phosphate acyltransferase converts LPA into phosphatidic acid (1,2-diacyl-sn-glycerol 3-phosphate) by esterifying an acyl-group to the sn-2 position of the glycerol backbone. Next, magnesium-dependent phosphatidate phosphatase catalyzes the conversion of phosphatidic acid into diacylglycerol. Last, the enzyme diacylglycerol O-acyltransferase synthesizes triacylglycerol from diacylglycerol and a fatty acyl-CoA.

Reactions among these elements:
1. Dihydroxyacetone phosphate + NADH => Glycerol 3-phosphate + NAD; catalysed by Glycerol-3-phosphate dehydrogenase [NAD(+)], cytoplasmic (GPD1)
2. Eicosanoyl-CoA + Glycerol 3-phosphate => Coenzyme A + LysoPA(20:0/0:0); catalysed by Glycerol-3-phosphate acyltransferase (GNPAT)
3. LysoPA(20:0/0:0) + Isoheptadecanoyl-CoA => Coenzyme A + PA(20:0/i-17:0); catalysed by 1-Acyl-sn-glycerol-3-phosphate acyltransferase (AGPAT1)
4. PA(20:0/i-17:0) + Water => DG(20:0/i-17:0/0:0) + Phosphate; catalysed by Phosphatidate phosphatase
5. DG(20:0/i-17:0/0:0) + Anteisoheneicosanoyl-CoA => TG(20:0/i-17:0/a-21:0) + Coenzyme A; catalysed by Diacylglycerol O-acyltransferase

Proteins:
Glycerol-3-phosphate dehydrogenase [NAD(+)], cytoplasmic (GPD1, Q5EA88)

Metabolites:
Anteisoheneicosanoyl-CoA; Coenzyme A; DG(20:0/i-17:0/0:0); Dihydroxyacetone phosphate; Eicosanoyl-CoA; Glycerol 3-phosphate; Hydrogen Ion; Isoheptadecanoyl-CoA; LysoPA(20:0/0:0); NAD; NADH; PA(20:0/i-17:0); Phosphate; TG(20:0/i-17:0/a-21:0); Water

References:
PMID 16305752, PMID 16276094, PMID 11860120, PMID 19393038, PMID 11827942, PMID 12077321